AGORA2 Enterococcus faecium E1321: Alanine and aspartate metabolism
Organism: Enterococcus faecium E1321
6 reactions and 8 genes.

1. Alanine Racemase, EC 5.1.1.1
   L-alanine <-> D-alanine  (cytosol)
   Genes: 1138930.3.1328.peg
   Rhea 20252; KEGG R00401; MetaNetX MNXR95693

2. D-alanine--D-alanine ligase (EC 6.3.2.4)
   2 D-alanine + ATP -> ADP + D-Alanyl-D-alanine + H+ + phosphate  (cytosol)
   MetaNetX MNXR614

3. Argininosuccinate Lyase, EC 4.3.2.1
   N(omega)-(L-Arginino)succinate <-> L-arginine + Fumarate  (cytosol)
   Genes: 1138930.3.192_25.peg
   Rhea 24023; KEGG R01086; MetaNetX MNXR95948

4. Asparagine Synthase (Glutamine-Hydrolysing), EC 6.3.5.4
   L-aspartate + ATP + L-glutamine + H2O -> AMP + L-asparagine + L-glutamate + H+ + Diphosphate  (cytosol)
   Genes: 1138930.3.711_11.peg
   Rhea 12231; KEGG R00578; MetaNetX MNXR96059

5. L-Asparagine Amidohydrolase / Cyanoamino Acid Metabolism / Nitrogen Metabolism Ec:3.5.1.1 Ec:3.5.1.38
   L-asparagine + H2O -> L-aspartate + Ammonium  (cytosol)
   Genes: 1138930.3.2075_15.peg
   MetaNetX MNXR81754

6. Aspartate Transaminase, EC 2.6.1.1
   2-Oxoglutarate + L-aspartate <-> L-glutamate + Oxaloacetate  (cytosol)
   Genes: 1138930.3.1154.peg or 1138930.3.1529.peg or 1138930.3.2609.peg or 1138930.3.976.peg
   Rhea 21827; KEGG R00355; MetaNetX MNXR96079

Genes: 1138930.3.1328.peg, 1138930.3.192_25.peg, 1138930.3.711_11.peg, 1138930.3.1154.peg, 1138930.3.1529.peg, 1138930.3.2609.peg, 1138930.3.976.peg, 1138930.3.2075_15.peg